# One carbon pool by folate - Rickettsia conorii subsp. heilongjiangensis
KEGG pathway rhe00670
Organism: Rickettsia conorii subsp. heilongjiangensis (Prokaryotes > Bacteria > Alphaproteobacteria > Rickettsia)
Genes are placed on KEGG's reference pathway by orthology. The organism may not use every step.
Only part of this genome's gene assignments is listed here.
Class: Metabolism > Metabolism of cofactors and vitamins

## C1-unit interconversion, prokaryotes (module M00140, partly present)
(1) Tetrahydrofolate <=> 5,10-Methylenetetrahydrofolate. 5,10-Methylenetetrahydrofolate + Glycine + H2O <=> Tetrahydrofolate + L-Serine (R00945, EC 2.1.2.1). Catalysed by glycine hydroxymethyltransferase: glyA (Rh054_06295).
(2) 5,10-Methylenetetrahydrofolate <=> 5,10-Methenyltetrahydrofolate. 5,10-Methylenetetrahydrofolate + NADP+ <=> 5,10-Methenyltetrahydrofolate + NADPH (R01220, EC 1.5.1.5). Catalysed by methylenetetrahydrofolate dehydrogenase (NADP+) / methenyltetrahydrofolate cyclohydrolase: Rh054_03580.
(3) 5,10-Methenyltetrahydrofolate <=> 10-Formyltetrahydrofolate. 5,10-Methenyltetrahydrofolate + H2O <=> 10-Formyltetrahydrofolate + H+ (R01655, EC 3.5.4.9). Catalysed by methylenetetrahydrofolate dehydrogenase (NADP+) / methenyltetrahydrofolate cyclohydrolase: Rh054_03580.
(4) 10-Formyltetrahydrofolate <=> Tetrahydrofolate. Reaction R00943.

## Further reactions
- Dihydrofolate <=> Tetrahydrofolate. Tetrahydrofolate + NAD+ <=> Dihydrofolate + NADH + H+ (R00936, EC 1.5.1.3). Catalysed by dihydrofolate reductase: Rh054_00215.
- Dihydrofolate <=> Tetrahydrofolate. Tetrahydrofolate + NADP+ <=> Dihydrofolate + NADPH + H+ (R00939, EC 1.5.1.3). Catalysed by dihydrofolate reductase: Rh054_00215.
- 5,10-Methylenetetrahydrofolate <=> Tetrahydrofolate. 5,10-Methylenetetrahydrofolate + dUMP + NADPH + H+ <=> Tetrahydrofolate + dTMP + NADP+ (R06613, EC 2.1.1.148). Catalysed by thymidylate synthase (FAD): thyX (Rh054_02320).
- Folinic acid => 5,10-Methenyltetrahydrofolate. ATP + Folinic acid + H+ <=> ADP + Orthophosphate + 5,10-Methenyltetrahydrofolate (R02301, EC 6.3.3.2). Catalysed by 5-formyltetrahydrofolate cyclo-ligase: Rh054_04100.
- Folate => Tetrahydrofolate. Tetrahydrofolate + 2 NAD+ <=> Folate + 2 NADH + 2 H+ (R00937, EC 1.5.1.3). Catalysed by dihydrofolate reductase: Rh054_00215.
- Folate => Tetrahydrofolate. Tetrahydrofolate + 2 NADP+ <=> Folate + 2 NADPH + 2 H+ (R00940, EC 1.5.1.3). Catalysed by dihydrofolate reductase: Rh054_00215.
- Folate <=> Dihydrofolate. Dihydrofolate + NAD+ <=> Folate + NADH + H+ (R02235, EC 1.5.1.3). Catalysed by dihydrofolate reductase: Rh054_00215.
- Folate <=> Dihydrofolate. Dihydrofolate + NADP+ <=> Folate + NADPH + H+ (R02236, EC 1.5.1.3). Catalysed by dihydrofolate reductase: Rh054_00215.

## Other genes on the map
- Rh054_04095: dihydrolipoamide dehydrogenase [K00382; EC 1.8.1.4]
- Rh054_06745: dihydrolipoamide dehydrogenase [K00382; EC 1.8.1.4]
